One subsystem of Bacteria_sp_5 (MetabioinfomicsLab/Sanguineti_2025_code), a genome-scale metabolic model of an organism or community that the file does not name: 13 reactions and 11 genes.

reaction | equation | compartment | EC | gene rule | PMID
meso-2,6-diaminoheptanedioate carboxy-lyase (L-lysine-forming) | H+ + meso-2,6-Diaminopimelate => CO2 + L-Lysine | cytosol | 4.1.1.20 | mca_mca_bin_89263_contig_3745_904_2127 | -
Isocitrate:NAD+ oxidoreductase (decarboxylating) | NAD + Isocitrate => CO2 + NADH + 2-Oxoglutarate | cytosol | 1.1.1.286, 1.1.1.41 | (mca_mca_bin_89263_contig_106570_1_927 or mca_mca_bin_89263_contig_47226_963_64) and mca_mca_bin_89263_contig_74172_82_933 | -
N-Succinyl-L-2,6-diaminoheptanedioate:2-oxoglutarate amino-transferase | 2-Oxoglutarate + N-Succinyl-L-2,6-diaminopimelate <=> L-Glutamate + N-Succinyl-L-2-amino-6-oxopimelate | cytosol | 2.6.1.17 | mca_mca_bin_89263_contig_106912_1965_901 | -
LL-2,6-diaminoheptanedioate:2-oxoglutarate aminotransferase | 2-Oxoglutarate + LL-2,6-Diaminopimelate => H2O + H+ + L-Glutamate + tetrahydrodipicolinate | cytosol | 2.6.1.83 | mca_mca_bin_89263_contig_106912_1965_901 | -
L-Homoserine:NAD+ oxidoreductase | H+ + NADH + L-Aspartate4-semialdehyde => NAD + L-Homoserine | cytosol | 1.1.1.3 | mca_mca_bin_89263_contig_141944_2301_1084 | -
L-Homoserine:NADP+ oxidoreductase | H+ + NADPH + L-Aspartate4-semialdehyde => NADP + L-Homoserine | cytosol | 1.1.1.3 | mca_mca_bin_89263_contig_141944_2301_1084 | -
(1R,2S)-1-hydroxybutane-1,2,4-tricarboxylate:NAD+ oxidoreductase (decarboxylating) | NAD + Homoisocitrate => CO2 + NADH + 2-Oxoadipate | cytosol | 1.1.1.87, 1.1.1.155 | mca_mca_bin_89263_contig_74172_70_933 | -
L-Aspartate-4-semialdehyde:NADP+ oxidoreductase (phosphorylating) | Phosphate + NADP + L-Aspartate4-semialdehyde <=> H+ + NADPH + 4-Phospho-L-aspartate | cytosol | 1.2.1.11 | mca_mca_bin_89263_contig_118634_1313_3 | -
L-Aspartate-4-semialdehyde hydro-lyase (adding pyruvate and cyclizing) | Pyruvate + L-Aspartate4-semialdehyde => H2O + H+ + (2S,4S)-4-Hydroxy-2,3,4,5-tetrahydrodipicolinate | cytosol | 4.2.1.52, 4.3.3.7 | mca_mca_bin_89263_contig_162243_707_1606 or mca_mca_bin_89263_contig_22688_2354_1479 | -
2,3,4,5-Tetrahydrodipicolinate:NAD+ oxidoreductase | H+ + NADH + (2S,4S)-4-Hydroxy-2,3,4,5-tetrahydrodipicolinate => H2O + NAD + tetrahydrodipicolinate | cytosol | 1.3.1.26, 1.17.1.8 | mca_mca_bin_89263_contig_34588_1963_1070 | -
2,3,4,5-Tetrahydrodipicolinate:NADP+ oxidoreductase | H+ + NADPH + (2S,4S)-4-Hydroxy-2,3,4,5-tetrahydrodipicolinate => H2O + NADP + tetrahydrodipicolinate | cytosol | 1.3.1.26, 1.17.1.8 | mca_mca_bin_89263_contig_34588_1963_1070 | -
(1R,2S)-1-hydroxybutane-1,2,4-tricarboxylate:NAD+ oxidoreductase (decarboxylating) | NAD + Homoisocitrate <=> H+ + NADH + Oxaloglutarate | cytosol | 1.1.1.87, 1.1.1.155 | mca_mca_bin_89263_contig_74172_70_933 | -
(1R,2S)-1-hydroxybutane-1,2,4-tricarboxylate:NAD+ oxidoreductase (decarboxylating) | H+ + Oxaloglutarate => CO2 + 2-Oxoadipate | cytosol | 1.1.1.87, 1.1.1.155 | mca_mca_bin_89263_contig_74172_70_933 | -

Subsystem: map00300